# Amino sugar and nucleotide sugar metabolism - Bacillus sp. BH072
KEGG pathway bacb00520
Organism: Bacillus sp. BH072 (Prokaryotes > Bacteria > Bacilli > Bacillus)
Genes are placed on KEGG's reference pathway by orthology. The organism may not use every step.
Class: Metabolism > Glycan biosynthesis and metabolism

UDP-MurNAc biosynthesis, Fru-6P => UDP-MurNAc (module M00995, complete in this genome):
Step 1: D-Fructose 6-phosphate => D-Glucosamine 6-phosphate. L-Glutamine + D-Fructose 6-phosphate <=> L-Glutamate + D-Glucosamine 6-phosphate (R00768, EC 2.6.1.16). Catalysed by glutamine---fructose-6-phosphate transaminase (isomerizing): OY17_03865.
Step 2: D-Glucosamine 6-phosphate <=> alpha-D-Glucosamine 1-phosphate. alpha-D-Glucosamine 1-phosphate <=> D-Glucosamine 6-phosphate (R02060, EC 5.4.2.10). Catalysed by phosphoglucosamine mutase: OY17_03860.
Step 3: alpha-D-Glucosamine 1-phosphate => N-Acetyl-alpha-D-glucosamine 1-phosphate. Acetyl-CoA + alpha-D-Glucosamine 1-phosphate <=> CoA + N-Acetyl-alpha-D-glucosamine 1-phosphate (R05332, EC 2.3.1.157). Catalysed by bifunctional UDP-N-acetylglucosamine pyrophosphorylase / glucosamine-1-phosphate N-acetyltransferase: glmU (OY17_03045).
Step 4: N-Acetyl-alpha-D-glucosamine 1-phosphate => UDP-N-acetyl-alpha-D-glucosamine. UTP + N-Acetyl-alpha-D-glucosamine 1-phosphate <=> Diphosphate + UDP-N-acetyl-alpha-D-glucosamine (R00416, EC 2.7.7.23). Catalysed by bifunctional UDP-N-acetylglucosamine pyrophosphorylase / glucosamine-1-phosphate N-acetyltransferase: glmU.
Step 5: UDP-N-acetyl-alpha-D-glucosamine => UDP-N-acetyl-3-(1-carboxyvinyl)-D-glucosamine. Phosphoenolpyruvate + UDP-N-acetyl-alpha-D-glucosamine <=> UDP-N-acetyl-3-(1-carboxyvinyl)-D-glucosamine + Orthophosphate (R00660, EC 2.5.1.7). Catalysed by UDP-N-acetylglucosamine 1-carboxyvinyltransferase: OY17_00635, OY17_00805.
Step 6: UDP-N-acetyl-3-(1-carboxyvinyl)-D-glucosamine => UDP-N-acetylmuramate. UDP-N-acetylmuramate + NAD+ <=> UDP-N-acetyl-3-(1-carboxyvinyl)-D-glucosamine + NADH + H+ (R03191, EC 1.3.1.98). Catalysed by UDP-N-acetylmuramate dehydrogenase: OY17_10615. Alternatively: UDP-N-acetylmuramate + NADP+ <=> UDP-N-acetyl-3-(1-carboxyvinyl)-D-glucosamine + NADPH + H+ (R03192, EC 1.3.1.98). Catalysed by UDP-N-acetylmuramate dehydrogenase: OY17_10615.

UDP-Glc biosynthesis, Glc => UDP-Glc (module M00549, complete in this genome):
Step 1: alpha-D-Glucose => alpha-D-Glucose 6-phosphate. ATP + alpha-D-Glucose <=> ADP + alpha-D-Glucose 6-phosphate (R01786, EC 2.7.1.2). Catalysed by glucokinase: OY17_14860.
Step 2: alpha-D-Glucose 6-phosphate <=> D-Glucose 1-phosphate. D-Glucose 1-phosphate <=> alpha-D-Glucose 6-phosphate (R00959, EC 5.4.2.2). Catalysed by phosphoglucomutase: OY17_07465.
Step 3: D-Glucose 1-phosphate <=> UDP-glucose. UTP + D-Glucose 1-phosphate <=> Diphosphate + UDP-glucose (R00289, EC 2.7.7.9). Catalysed by UTP--glucose-1-phosphate uridylyltransferase: OY17_00090, OY17_12290.

UDP-Gal biosynthesis, Gal => UDP-Gal (module M00554, complete in this genome):
Step 1: alpha-D-Galactose => alpha-D-Galactose 1-phosphate. ATP + alpha-D-Galactose <=> ADP + alpha-D-Galactose 1-phosphate (R01092, EC 2.7.1.6). Catalysed by galactokinase: OY17_01380, OY17_09180.
Step 2: alpha-D-Galactose 1-phosphate <=> UDP-alpha-D-galactose. UDP-glucose + alpha-D-Galactose 1-phosphate <=> D-Glucose 1-phosphate + UDP-alpha-D-galactose (R00955, EC 2.7.7.12). Catalysed by UDPglucose--hexose-1-phosphate uridylyltransferase: OY17_01375, OY17_09170.

Further reactions:
  UDP-glucose => UDP-glucuronate. UDP-glucose + H2O + 2 NAD+ <=> UDP-glucuronate + 2 NADH + 2 H+ (R00286, EC 1.1.1.22). Catalysed by UDPglucose 6-dehydrogenase: OY17_00045, OY17_00395.
  D-Fructose 6-phosphate <=> D-Mannose 6-phosphate. D-Mannose 6-phosphate <=> D-Fructose 6-phosphate (R00772, EC 5.3.1.8). Catalysed by mannose-6-phosphate isomerase: OY17_00135, OY17_01620, OY17_15380.
  UDP-glucose <=> UDP-alpha-D-galactose (R00291, EC 5.1.3.2). Catalysed by UDP-glucose 4-epimerase: OY17_01700, OY17_09175.
  D-Glucosamine 6-phosphate => D-Fructose 6-phosphate. D-Glucosamine 6-phosphate + H2O <=> D-Fructose 6-phosphate + Ammonia (R00765, EC 3.5.99.6). Catalysed by glucosamine-6-phosphate deaminase: OY17_19405.
  UDP-N-acetyl-alpha-D-glucosamine <=> UDP-N-acetyl-D-mannosamine (R00420, EC 5.1.3.14). Catalysed by UDP-N-acetylglucosamine 2-epimerase (non-hydrolysing): OY17_00085.
  N-Acetyl-D-glucosamine 6-phosphate => D-Glucosamine 6-phosphate. N-Acetyl-D-glucosamine 6-phosphate + H2O <=> D-Glucosamine 6-phosphate + Acetate (R02059, EC 3.5.1.25). Catalysed by N-acetylglucosamine-6-phosphate deacetylase: OY17_19400.
  N-Acetyl-D-glucosamine => N-Acetyl-D-glucosamine 6-phosphate. Protein N(pi)-phospho-L-histidine + N-Acetyl-D-glucosamine <=> Protein histidine + N-Acetyl-D-glucosamine 6-phosphate (R05199, EC 2.7.1.193). Catalysed by sugar PTS system EIIA component: OY17_13470; N-acetylglucosamine PTS system EIICBA or EIICB component: OY17_06580.
  Chitosan => D-Glucosaminide. Chitosan + H2O <=> D-Glucosaminide + Chitosan (R02833, EC 3.2.1.132). Catalysed by chitosanase: OY17_18210.
  Chitobiose => N-Acetyl-D-glucosamine. Chitobiose + H2O <=> 2 N-Acetyl-D-glucosamine (R00022, EC 3.2.1.52). Catalysed by beta-N-acetylhexosaminidase: OY17_03785.
  N-Acetylmuramic acid 6-phosphate <=> N-Acetyl-D-glucosamine 6-phosphate. (R)-Lactate + N-Acetyl-D-glucosamine 6-phosphate <=> N-Acetylmuramic acid 6-phosphate + H2O (R08555, EC 4.2.1.126). Catalysed by N-acetylmuramic acid 6-phosphate etherase: murQ (OY17_03800).
  N-Acetylmuramate => N-Acetylmuramic acid 6-phosphate. N-Acetylmuramate + Protein N(pi)-phospho-L-histidine <=> N-Acetylmuramic acid 6-phosphate + Protein histidine (R08559, EC 2.7.1.192). Catalysed by sugar PTS system EIIA component: OY17_13470.
  alpha-D-Glucose 6-phosphate <=> beta-D-Fructose 6-phosphate (R02740, EC 5.3.1.9). Catalysed by glucose-6-phosphate isomerase: OY17_17530.
  alpha-D-Glucose 6-phosphate <=> D-Fructose 6-phosphate (R13199, EC 5.3.1.9). Catalysed by glucose-6-phosphate isomerase: OY17_17530.
  D-Glucose 1-phosphate <=> CDP-glucose. CTP + D-Glucose 1-phosphate <=> Diphosphate + CDP-glucose (R00956, EC 2.7.7.33). Catalysed by glucose-1-phosphate cytidylyltransferase: OY17_06385.
  D-Glucose 1-phosphate => dTDP-glucose. dTTP + D-Glucose 1-phosphate <=> Diphosphate + dTDP-glucose (R02328, EC 2.7.7.24). Catalysed by glucose-1-phosphate thymidylyltransferase: OY17_01205.
  1,4-beta-D-Xylan => D-Xylose. D-Xylose + 1,4-beta-D-Xylan <=> 1,4-beta-D-Xylan + H2O (R01433, EC 3.2.1.37). Catalysed by xylan 1,4-beta-xylosidase: OY17_11780.
  Arabinan => L-Arabinose. Arabinan + H2O <=> Arabinan + L-Arabinose (R01762, EC 3.2.1.55). Catalysed by alpha-L-arabinofuranosidase: OY17_16090, OY17_16195; arabinoxylan arabinofuranohydrolase: OY17_12210.
  D-Fructose => D-Fructose 6-phosphate. ATP + D-Fructose <=> ADP + D-Fructose 6-phosphate (R00760, EC 2.7.1.4). Catalysed by fructokinase: OY17_01615, OY17_05890.
  D-Glucose => alpha-D-Glucose 6-phosphate. Protein N(pi)-phospho-L-histidine + D-Glucose <=> Protein histidine + alpha-D-Glucose 6-phosphate (R02738, EC 2.7.1.199). Catalysed by sugar PTS system EIIA component: OY17_13470; glucose PTS system EIICBA or EIICB component: OY17_09925.

Modules complete in this genome:
  UDP-Glc biosynthesis, Glc => UDP-Glc (M00549)
  UDP-Gal biosynthesis, Gal => UDP-Gal (M00554)
  UDP-GlcNAc biosynthesis, prokaryotes, Fru-6P => UDP-GlcNAc (M00909)
  UDP-MurNAc biosynthesis, Fru-6P => UDP-MurNAc (M00995)
